S3_minglc_871_04-11-2021 (andreas-wagner-uzh/community-assembly-2022), a genome-scale metabolic model of an organism or community that the file does not name: subsystems with one or two reactions
The model file names no subsystems; reactions are grouped by the subsystem or pathway that their identifiers have in BiGG, VMH, KEGG or MetaCyc, so a group may be only a fragment of its pathway.

- dTDP-4-oxo-6-deoxy-D-glucose -> H2O + dTDP 1-ester with (6R)-5,6-dihydro-4-hydroxy-6-methyl-5-oxo-2H-pyran in the cytosol. rxn04290, no gene assigned.
- NADPH + H+ + dTDP 1-ester with (6R)-5,6-dihydro-4-hydroxy-6-methyl-5-oxo-2H-pyran -> NADP + dTDP-4-oxo-2,6-dideoxy-alpha-D-glucose in the cytosol. rxn04292, no gene assigned.
Subsystem: Polyketide sugar unit biosynthesis

- Pyruvate + Malonyl-CoA <-> Acetyl-CoA + Oxaloacetate in the cytosol. Malonyl-CoA:pyruvate carboxyltransferase, no gene assigned.
- NADP + 3-Hydroxypropanoyl-CoA <-> NADPH + H+ + 3-Oxopropionyl-CoA in the cytosol. rxn03368, no gene assigned.
Subsystem: Propanoate metabolism

- O2 + 2 GSH -> H2O2 + gthox in the cytosol. Glutathione:oxygen oxidoreductase, no gene assigned.
Subsystem: Glutathione metabolism

- Pyrazole + O-Acetyl-L-serine <-> Acetate + beta-Pyrazol-1-ylalanine in the cytosol. O3-acetyl-L-serine:pyrazole 1-(2-amino-2-carboxyethyl)transferase, no gene assigned.
Subsystem: beta-pyrazole-1-ylalanine biosynthesis

- H2O + Phosphocholine -> Phosphate + chol in the cytosol. Phosphocholine phosphohydrolase, no gene assigned.
- FAD + Glycerol-3-phosphate <-> Glycerone-phosphate + fadh2 in the cytosol. sn-Glycerol-3-phosphate:(acceptor) 2-oxidoreductase, no gene assigned.
Subsystem: Glycerophospholipid metabolism

- NADP + icit <-> NADPH + H+ + Oxalosuccinate in the cytosol. Isocitrate:NADP+ oxidoreductase (decarboxylating), no gene assigned.
- CoA + Succinate + ITP <-> Phosphate + Succinyl-CoA + IDP in the cytosol. Succinate:CoA ligase (GDP-forming), no gene assigned.
Subsystem: Citrate cycle (TCA cycle)

- H2O + citr-L <-> CO2 + NH3 + Ornithine in the cytosol. L-Citrulline N5-carbamoyldihydrolase, no gene assigned.
Subsystem: L-proline biosynthesis II (from arginine)

- Malonyl-CoA + Palmitoyl-CoA -> CoA + CO2 + 3oodcoa in the cytosol. rxn07572, no gene assigned.
- NADPH + H+ + od2coa -> NADP + stcoa in the cytosol. rxn07575, no gene assigned.
Subsystem: Biosynthesis of unsaturated fatty acids

- Palmitoyl-CoA + Retinol -> CoA + Retinol palmitate in the cytosol. Palmitoyl-CoA:retinol O-acyltransferase, no gene assigned.
- NADP + 11-cis-Retinol <-> NADPH + H+ + 11-cis-Retinal in the cytosol. 11-cis-retinol: NADP+ oxidoreductase, no gene assigned.
Subsystem: Retinol metabolism

- NADPH + Acetyl-CoA + H+ + 3 Malonyl-CoA <-> H2O + NADP + 4 CoA + 3 CO2 + 6-Methylsalicylate in the cytosol. acyl-CoA:malonyl-CoA C-acyltransferase (decarboxylating,, no gene assigned.
- 6-Methylsalicylate <-> CO2 + m-Cresol in the cytosol. 6-Methylsalicylate carboxy-lyase, no gene assigned.
Subsystem: patulin biosynthesis

- ITP + tag6p-D <-> IDP + D-Tagatose 1,6-biphosphate in the cytosol. ITP:D-Tagatose 6-phosphate 1-phosphotransferase, no gene assigned.
Subsystem: Galactose metabolism

- NADPH + H+ + glyald -> NADP + glyc in the cytosol. Glycerol:NADP+ oxidoreductase, no gene assigned.
Subsystem: Glycerolipid metabolism

- NADPH + H+ + Dihydrogeranylgeranyl diphosphate <-> NADP + Tetrahydrogeranylgeranyl diphosphate in the cytosol. tetrahydrogeranylgeranyl-diphosphate:NADP+ oxidoreductase, no gene assigned.
- NADPH + H+ + Tetrahydrogeranylgeranyl diphosphate <-> NADP + Phytyl diphosphate in the cytosol. phytyl-diphosphate:NADP+ oxidoreductase, no gene assigned.
Subsystem: phytyl diphosphate biosynthesis

- 2-Oxoglutarate <-> CO2 + 4-Oxobutanoate in the cytosol. 2-Oxoglutarate carboxy-lyase, no gene assigned.
Subsystem: TCA cycle IV (2-oxoglutarate decarboxylase)

- H2O + Chlorogenate <-> quin + Caffeate in the cytosol. Chlorogenate hydroloase, no gene assigned.
Subsystem: chlorogenic acid degradation

- H2O + Dehydroalanine <-> NH3 + Pyruvate in the cytosol. 2-Aminoacrylate aminohydrolase, no gene assigned.
Subsystem: alliin metabolism

- ipdp + Farnesyldiphosphate -> PPi + trans,trans,cis-Geranylgeranyl diphosphate in the cytosol. Farnesyl diphosphate:Isopentenyl diphosphate farnesyl transferase, no gene assigned.
Subsystem: rubber biosynthesis

- 2 H+ + 2 O2- <-> O2 + H2O2 in the cytosol. Superoxide:superoxide oxidoreductase, no gene assigned.
Subsystem: superoxide radicals degradation

- D-Glucose + fru <-> Gluconolactone + sbt-D in the cytosol. D-Glucose:D-fructose oxidoreductase, no gene assigned.
Subsystem: sorbitol biosynthesis II

- 4-Hydroxyphenylacetate <-> CO2 + 4crsol in the cytosol. 4-hydroxyphenylacetate carboxy-lyase, no gene assigned.
Subsystem: L-tyrosine degradation IV (to 4-methylphenol)

- O2 + 1-Hydroxy-2-naphthoate -> cis-2'-Carboxybenzalpyruvate in the cytosol. 1-hydroxy-2-naphthoate:oxygen 1,2-oxidoreductase (decyclizing), no gene assigned.
Subsystem: Polycyclic aromatic hydrocarbon degradation

- H2O + NAD + Hexadecanal <-> NADH + H+ + hdca in the cytosol. Palmitaldehyde:NAD+ oxidoreductase, no gene assigned.
- FAD + Glutaryl-CoA -> CO2 + b2coa + fadh2 in the cytosol. Glutaryl-CoA:(acceptor) 2,3-oxidoreductase (decarboxylating), no gene assigned.
Subsystem: Fatty Acid Degradation

- NAD + 2-(R)-Hydroxypropyl-CoM <-> NADH + H+ + 2-Oxopropyl-CoM in the cytosol. 2-(2-(R)-Hydroxypropylthio)ethanesulfonate dehydrogenase, no gene assigned.
Subsystem: propene degradation

- NADPH + H+ + (2E)-Decenoyl-CoA -> NADP + Decanoyl-CoA in the cytosol. trans-Dec-2-enoyl-CoA reductase, no gene assigned.
Subsystem: Fatty acid elongation

- O2 + L-Tyrosine + Tetrahydrobiopterin -> L-Dopa + 4a-Hydroxytetrahydrobiopterin in the cytosol. L-tyrosine,tetrahydrobiopterin:oxygen, no gene assigned.
Subsystem: Isoquinoline alkaloid biosynthesis

- (3S)-Citryl-CoA <-> Acetyl-CoA + Oxaloacetate in the cytosol. (3S)-Citryl-CoA oxaloacetate-lyase, no gene assigned.
Subsystem: Carbon fixation pathways in prokaryotes

- O2 + Hydroxyquinol -> Maleylacetate in the cytosol. Benzene-1,2,4-triol:oxygen 1,2-oxidoreductase (decyclizing), no gene assigned.
Subsystem: Chlorocyclohexane and chlorobenzene degradation

- H2O + 2 Formaldehyde <-> for + meoh in the cytosol. Formaldehyde:formaldehyde oxidoreductase, no gene assigned.
- 3-Oxopropanoate -> CO2 + Acetaldehyde in the cytosol. rxn04782, no gene assigned.
Subsystem: Chloroalkane and chloroalkene degradation

- NAD + (5Z)-(15S)-11alpha-Hydroxy-9,15-dioxoprostanoate <-> NADH + H+ + (5Z,13E)-11alpha-Hydroxy-9,15-dioxoprost-13-enoate in the cytosol. (5Z)-(15S)-11alpha-hydroxy-9,15-dioxoprostanoate:NAD+, no gene assigned.
Subsystem: arachidonate metabolites biosynthesis

- erythro-3-Hydroxy-L-aspartate <-> NH3 + Oxaloacetate in the cytosol. erythro-3-hydroxy-Ls-aspartate ammonia-lyase, no gene assigned.
- erythro-3-Hydroxy-L-aspartate <-> Glycine + glx in the cytosol. erythro-3-Hydroxy-L-aspartate glyoxylate-lyase, no gene assigned.
Subsystem: glycolate and glyoxylate degradation III

- NADP + CoA + Pyruvate <-> NADPH + CO2 + Acetyl-CoA + H+ in the cytosol. pyruvate:NADP+ 2-oxidoreductase (CoA-acetylating), no gene assigned.
Subsystem: acetyl-CoA biosynthesis II (NADP-dependent pyruvate dehydrogenase)

- (S)-4-Hydroxymandelonitrile -> H+ + HCN + p-Hydroxybenzaldehyde in the cytosol. 4-Hydroxymandelonitrile hydroxybenzaldehyde-lyase, no gene assigned.
- NADPH + O2 + H+ + L-Tyrosine -> H2O + NADP + N-Hydroxy-L-tyrosine in the cytosol. L-Tyrosine,NADPH:oxygen oxidoreductase (N-hydroxylating), no gene assigned.
Subsystem: Cyanoamino acid metabolism

- Pyruvate + pydam <-> L-Alanine + pydx in the cytosol. Pyridoxamine:pyruvate aminotransferase, no gene assigned.
Subsystem: Vitamin B6 metabolism

- H2O + NAD + 3alpha,7alpha,12alpha-Trihydroxy-5beta-cholestan-26-al <-> NADH + H+ + 3alpha,7alpha,12alpha-Trihydroxy-5beta-cholestanate in the cytosol. 3alpha,7alpha,12alpha-Trihydroxy-5beta-cholestan-26-al:NAD+, no gene assigned.
Subsystem: bile acid biosynthesis, neutral pathway

- Glycerone-phosphate + D-Erythrose4-phosphate -> s17bp in the cytosol. Sedoheptulose 1,7-bisphosphate D-glyceraldehyde-3-phosphate-lyase, no gene assigned.
Subsystem: Carbon fixation in photosynthetic organisms

- D-Arabinose <-> D-Ribulose in the cytosol. D-Arabinose ketol-isomerase, no gene assigned.
Subsystem: D-arabinose degradation II

- Phosphoenolpyruvate <-> 3-Phosphonopyruvate in the cytosol. Phosphoenolpyruvate 2,3-phosphonomutase, no gene assigned.
Subsystem: Phosphonate and phosphinate metabolism

- 4-Hydroxy-2-ketopimelate -> Pyruvate + 4-Oxobutanoate in the cytosol. 4-hydroxy-2-oxo-heptandioate succinate semialdehyde-lyase, no gene assigned.
Subsystem: 4-hydroxyphenylacetate degradation

- L-Citramalyl-CoA <-> H2O + Itaconyl-CoA in the cytosol. L-Citramalyl-CoA hydro-lyase, no gene assigned.
Subsystem: C5-Branched dibasic acid metabolism

- H+ + DDE <-> cl + DDMU in the cytosol. rxn03580, no gene assigned.
Subsystem: DDT degradation

- NAD + mnl1p <-> NADH + H+ + 6-O-phosphonato-beta-D-fructofuranose in the cytosol. D-Mannitol-1-phosphate:NAD+ 5-oxidoreductase, no gene assigned.
Subsystem: superpathway of hexitol degradation (bacteria)

- NADH + O2 + H+ + tdcoa <-> 2 H2O + NAD + (11E)-Tetradecenoyl-CoA in the cytosol. n-tetradecanoyl-CoA, NADPH2:O2 oxidoreductase [11-(E) desaturating], no gene assigned.
Subsystem: Spodoptera littoralis pheromone biosynthesis

- H+ + 4-Methylaminobutanal <-> H2O + 1-Methylpyrrolinium in the cytosol. rxn03640, no gene assigned.
Subsystem: N-methyl-Δ1-pyrrolinium cation biosynthesis

- NADH + H+ + Cyclohexan-1,2-dione -> NAD + 2-Hydroxycyclohexan-1-one in the cytosol. trans-Cyclohexane-1,2-diol:NAD+ 1-oxidoreductase, no gene assigned.
Subsystem: Caprolactam degradation

- dTDP-4-oxo-6-deoxy-D-glucose -> dtdp4d6dm in the cytosol. dTDP-4-dehydro-6-deoxy-D-glucose 3,5-epimerase, no gene assigned.
Subsystem: Streptomycin biosynthesis

- NADPH + O2 + H+ + SALC -> H2O + NADP + Gentisate in the cytosol. rxn07524, no gene assigned.
Subsystem: Naphthalene degradation

- H2O + Biuret -> NH3 + Allophanate in the cytosol. biuret amidohydrolase, no gene assigned.
Subsystem: Atrazine degradation